Exchange/demand reaction in Enterococcus faecalis B5076
Subsystem of AGORA2 Enterococcus faecalis B5076, a genome-scale metabolic model of Enterococcus faecalis B5076, version 2.01. It holds 180 reactions and 119 genes.

- ATP + H2O → ADP + H+ + phosphate in the cytosol. Demand for ATP, Cytosolic, no gene assigned.
- → DNA replication in the cytosol. DNA replication, encoded by SQU_RS03910 and SQU_RS11665 and SQU_RS07115 and SQU_RS11510 and SQU_RS14895 and SQU_RS11140 and (SQU_RS09850 or SQU_RS07845) and SQU_RS11200 and (SQU_RS05010 or SQU_RS06385 or SQU_RS19550 or SQU_RS06335 or SQU_RS03945) and SQU_RS07110 and SQU_RS03930 and SQU_RS16190 and SQU_RS16280 and SQU_RS11145 and unknown gene and SQU_RS11060 and SQU_RS11505 and SQU_RS18315 and SQU_RS03935 and SQU_RS03915 and SQU_RS08640 and SQU_RS18180 and unknown gene.
- → Protein biosynthesis in the cytosol. Protein biosynthesis, encoded by SQU_RS15015 and SQU_RS08660 and SQU_RS09335 and SQU_RS04950 and SQU_RS04685 and SQU_RS04700 and SQU_RS13165 and SQU_RS08270 and (SQU_RS15815 or SQU_RS14120) and SQU_RS10350 and SQU_RS08000 and SQU_RS18050 and SQU_RS16655 and SQU_RS07135 and SQU_RS04115 and SQU_RS04690 and SQU_RS18305 and SQU_RS03950 and SQU_RS04735 and SQU_RS18785 and (SQU_RS16050 or SQU_RS16645 or SQU_RS18660) and SQU_RS07130 and SQU_RS04705 and SQU_RS09065 and SQU_RS14550 and SQU_RS08075 and SQU_RS07125 and SQU_RS15980 and SQU_RS04710 and SQU_RS04775 and SQU_RS09060 and SQU_RS03940 and SQU_RS04725 and SQU_RS04620 and SQU_RS04925 and SQU_RS14710 and SQU_RS03960 and SQU_RS04675 and SQU_RS17005 and unknown gene and SQU_RS07480 and SQU_RS14880 and SQU_RS04715 and SQU_RS08260 and SQU_RS13170 and SQU_RS14675 and SQU_RS04650 and SQU_RS04680 and SQU_RS14705 and SQU_RS04745 and SQU_RS04655 and SQU_RS08430 and SQU_RS15985 and SQU_RS04740 and SQU_RS04625 and SQU_RS14750 and SQU_RS11885 and SQU_RS18025 and SQU_RS04770 and SQU_RS04750 and SQU_RS04665 and SQU_RS12830 and (SQU_RS03690 or SQU_RS04360) and (SQU_RS04720 or SQU_RS18655) and SQU_RS04730 and SQU_RS04695 and SQU_RS18270 and SQU_RS04790 and SQU_RS03905 and SQU_RS04670 and SQU_RS04660 and SQU_RS04105 and (SQU_RS06675 or SQU_RS12095) and SQU_RS08005 and SQU_RS04780 and SQU_RS15990 and SQU_RS18780.
- → RNA transcription in the cytosol. RNA transcription, encoded by SQU_RS18185 and SQU_RS04785 and SQU_RS11235 and SQU_RS11065 and SQU_RS18810 and SQU_RS09440 and SQU_RS18815 and unknown gene and SQU_RS03900 and SQU_RS12835 and SQU_RS09445 and SQU_RS09800 and unknown gene.
Boundary reactions, cytosol, leaves the system: 2-(Hydroxymethyl)phenol; 4-Hydroxy-benzyl alcohol; 5-deoxyribose; 5-Methylthio-D-ribose; glycolaldehyde; Hydroquinone; Sodium; teichuronic acid (GlcA + GalNac, 45 repeating unit).
Boundary reactions, cytosol, both ways: 4,5-dihydroxy-2,3-pentanedione; Produced biomass; Peptidoglycan polymer (n-1 subunits).
Boundary reactions, extracellular space, both ways: 1,5-Diaminopentane; 2-Oxobutanoate; L-dopa; 4-Aminobenzoate; 4-Amino-5-hydroxymethyl-2-methylpyrimidine; 5-Fluorouracil; 5-Methyltetrahydrofolate; 7-Aminoclonazepam; Acetate; Acetaldehyde; N-acetyl-D-glucosamine; (R)-Acetoin; Adenine; Adenosine; Adenosylcobalamin; L-alanine; L-alanyl-L-aspartate; L-alanyl-L-glutamine; L-alanyl-L-glutamate; L-alanylglycine; L-alanyl-L-histidine; L-alanyl-L-leucine; L-alanyl-L-threonine; Allantoin; 7-Amino Nitrozepam; L-arabinose; Arbutin; L-arginine; Arsenobetaine; L-asparagine; L-aspartate; Biotin; calcium(2+); Cob(I)alamin; Cob(II)alamin; Cadmium; cellobiose; L-cysteinylglycine; Chloramphenicol; Choline; Choline sulfate; Citrate; Chloride; Carbon dioxide; Co2+; L-Carnitine; cytosine; crotonobetaine; Cu2+; L-cysteine; Clonazepam; Gemcitabine; 2,2-Difluorodeoxyuridine; Dopamine; 2-deoxy-D-ribose; Ethanolamine; Ethanol; 5-Fluorocytosine; Fe2+; Fe3+; Ferrichrome; Folate; Formate; D-Fructose; D-Galactose; galactitol; D-Glucosamine; gamma-butyrobetaine; D-glucose; D-gluconate; L-glutamine; L-glutamate; Glycine; Glycyl-L-asparagine; Glycyl-L-aspartate; glycine betaine; Glycerol; Gly-Cys; Glycyl-L-glutamine; Glycyl-L-glutamate; Glycylleucine; Glycyl-L-methionine; Glycylphenylalanine; Glycylproline; Glycyl-L-tyrosine; Guanine; proton; Water; Hydrogen sulfide; Hg2+; L-histidine; Hypoxanthine; L-isoleucine; potassium; Kestose (2 fru, 1 glc inulin-type fructo-oligosaccharide); Kestopentaose (4 fru, 1 glc inulin-type fructo-oligosaccharide); Kestotetraose (3 fru, 1 glc inulin-type fructo-oligosaccharide); L-lactate; Lactulose; Lactose; L-leucine; L-lysine; L-malate; Maltose; Maltohexaose; maltotriose; D-Mannose; D-Methionine; L-methionine; L-methionyl-L-alanine; L-methionine-R-sulfoxide; L-Methionine Sulfoxide; magnesium; Mn2+; D-Mannitol; Menaquinone 7; Menaquinone 8; Sodium; Nicotinate; Nitrosochloramphenicol; Ammonium; NMN; Nitrite; Nitrate; Nitrazepam, Benzalin, Neozepam; O2; Ornithine; Lead; L-phenylalanine; Protoheme; hydrogenphosphate; (R)-Pantothenate; Diphosphate; L-proline; Putrescine; Pyridoxamine; Pyridoxal; Pyridoxine; Pyruvate; Ubiquinone-8; R406; R788 (Fostamatinib); D-ribose; Riboflavin; Salicin; D-glucitol; L-serine; sulfate; Spermidine; Succinate.
Boundary reactions, extracellular space, both ways: Sucrose; 5,6,7,8-Tetrahydrofolate; Thiamin; L-threonine; trimethylamine; Trimethylamine N-oxide; Trehalose; L-tryptophan; Tyramine; L-tyrosine; uracil; Urea; L-valine; Xanthine; Zinc.

Genes: SQU_RS03910, SQU_RS11665, SQU_RS07115, SQU_RS11510, SQU_RS14895, SQU_RS11140, SQU_RS09850, SQU_RS07845, SQU_RS11200, SQU_RS05010, SQU_RS06385, SQU_RS19550, SQU_RS06335, SQU_RS03945, SQU_RS07110, SQU_RS03930, SQU_RS16190, SQU_RS16280, SQU_RS11145, SQU_RS11060, SQU_RS11505, SQU_RS18315, SQU_RS03935, SQU_RS03915, SQU_RS08640, SQU_RS18180, SQU_RS15015, SQU_RS08660, SQU_RS09335, SQU_RS04950, SQU_RS04685, SQU_RS04700, SQU_RS13165, SQU_RS08270, SQU_RS15815, SQU_RS14120, SQU_RS10350, SQU_RS08000, SQU_RS18050, SQU_RS16655, SQU_RS07135, SQU_RS04115, SQU_RS04690, SQU_RS18305, SQU_RS03950, SQU_RS04735, SQU_RS18785, SQU_RS16050, SQU_RS16645, SQU_RS18660, SQU_RS07130, SQU_RS04705, SQU_RS09065, SQU_RS14550, SQU_RS08075, SQU_RS07125, SQU_RS15980, SQU_RS04710, SQU_RS04775, SQU_RS09060, SQU_RS03940, SQU_RS04725, SQU_RS04620, SQU_RS04925, SQU_RS14710, SQU_RS03960, SQU_RS04675, SQU_RS17005, SQU_RS07480, SQU_RS14880, SQU_RS04715, SQU_RS08260, SQU_RS13170, SQU_RS14675, SQU_RS04650, SQU_RS04680, SQU_RS14705, SQU_RS04745, SQU_RS04655, SQU_RS08430, SQU_RS15985, SQU_RS04740, SQU_RS04625, SQU_RS14750, SQU_RS11885, SQU_RS18025, SQU_RS04770, SQU_RS04750, SQU_RS04665, SQU_RS12830, SQU_RS03690, SQU_RS04360, SQU_RS04720, SQU_RS18655, SQU_RS04730, SQU_RS04695, SQU_RS18270, SQU_RS04790, SQU_RS03905, SQU_RS04670, SQU_RS04660, SQU_RS04105, SQU_RS06675, SQU_RS12095, SQU_RS08005, SQU_RS04780, SQU_RS15990, SQU_RS18780, SQU_RS18185, SQU_RS04785, SQU_RS11235, SQU_RS11065, SQU_RS18810, SQU_RS09440, SQU_RS18815, SQU_RS03900, SQU_RS12835, SQU_RS09445, SQU_RS09800